Lipopolysaccharide Biosynthesis / Recycling in Parabacteroides distasonis ATCC 8503
Subsystem of Parabacteroides distasonis ATCC 8503 (maitevs/proyecto_redes), a genome-scale metabolic model of Parabacteroides distasonis ATCC 8503. It holds 27 reactions and 9 genes.
The model file names no subsystems; reactions are grouped by the subsystem or pathway that their identifiers have in BiGG, VMH, KEGG or MetaCyc, so a group may be only a fragment of its pathway.

reaction | equation | compartment | EC | gene rule | PMID
EDTXS1: Endotoxin Synthesis (lauroyl transferase) | Dodecanoyl-ACP (n-C12:0ACP) + KDO(2)-lipid IV(A) => Acyl carrier protein + KDO(2)-lipid IV(A) with laurate | cytosol | 2.3.1.241 | 435591_18_peg_43 | -
UAGAAT: UDP-N-acetylglucosamine acyltransferase | (R)-3-hydroxytetradecanoyl-ACP + UDP-N-acetyl-alpha-D-glucosamine(2-) <=> Acyl carrier protein + UDP-3-O-(3-hydroxytetradecanoyl)-N-acetylglucosamine | cytosol | 2.3.1.129 | 435591_18_peg_381 or 435591_18_peg_2140 | -
UHGADA: UDP-3-O-acetylglucosamine deacetylase | H2O + UDP-3-O-(3-hydroxytetradecanoyl)-N-acetylglucosamine => Acetate + UDP-3-O-(3-hydroxytetradecanoyl)-D-glucosamine | cytosol | 3.5.1.108 | - | -
U23GAAT: UDP-3-O-(3-hydroxymyristoyl)glucosamine acyltransferase | (R)-3-hydroxytetradecanoyl-ACP + UDP-3-O-(3-hydroxytetradecanoyl)-D-glucosamine => Acyl carrier protein + H+ + UDP-2,3-bis(3-hydroxytetradecanoyl)glucosamine | cytosol | 2.3.1.191 | 435591_18_peg_2138 | -
USHD: UDP-sugar hydrolase | H2O + UDP-2,3-bis(3-hydroxytetradecanoyl)glucosamine => 2 H+ + 2,3-Bis(3-hydroxytetradecanoyl)-beta-D-glucosaminyl 1-phosphate + UMP | cytosol | 3.6.1.54 | - | -
LPADSS: Lipid A disaccaride synthase | 2,3-Bis(3-hydroxytetradecanoyl)-beta-D-glucosaminyl 1-phosphate + UDP-2,3-bis(3-hydroxytetradecanoyl)glucosamine => H+ + Lipid A Disaccharide + UDP | cytosol | 2.4.1.182 | 435591_18_peg_2673 | -
TDSK: Tetraacyldisaccharide 4kinase | ATP-energy + Lipid A Disaccharide => ADP + H+ + 2,3,23-Tetrakis(beta-hydroxymyristoyl)-D-glucosaminyl-1,6-beta-D-glucosamine 1,4-bisphosphate | cytosol | 2.7.1.130 | 435591_18_peg_4023 | -
MOAT: 3-deoxy-D-manno-octulosonic acid transferase | CMP-3-deoxy-D-manno-octulosonate + 2,3,23-Tetrakis(beta-hydroxymyristoyl)-D-glucosaminyl-1,6-beta-D-glucosamine 1,4-bisphosphate => CMP + H+ + KDO-lipid IV(A) | cytosol | 2.4.99.12 | - | -
EDTXS2: Endotoxin Synthesis (myristoyl transferase) | KDO(2)-lipid IV(A) with laurate + Myristoyl-ACP (n-C14:0ACP) => Acyl carrier protein + KDO(2)-lipid (A) | cytosol | 2.3.1.243 | - | -
HEPT1: Heptosyltransferase I (LPS core synthesis) | ADP-L-glycero-D-manno-heptose + KDO(2)-lipid (A) => ADP + H+ + Heptosyl-kdo2-lipidA | cytosol | 2.4 | - | -
HEPT2: Heptosyltransferase II (LPS core synthesis) | ADP-L-glycero-D-manno-heptose + Heptosyl-kdo2-lipidA => ADP + H+ + Heptosyl-heptosyl-kdo2-lipidA | cytosol | 2 | - | -
HEPK1: LPS heptose kinase I (LPS core synthesis) | ATP-energy + Heptosyl-heptosyl-kdo2-lipidA => ADP + H+ + Phospho-heptosyl-heptosyl-kdo2-lipidA | cytosol | - | - | -
HEPT3: Heptosyltransferase III (LPS core synthesis) | ADP-L-glycero-D-manno-heptose + Phospho-heptosyl-heptosyl-kdo2-lipidA => ADP + H+ + Heptosyl-phospho-heptosyl-heptosyl-kdo2-lipidA | cytosol | - | - | -
HEPK2: LPS heptose kinase II (LPS core synthesis) | ATP-energy + Heptosyl-phospho-heptosyl-heptosyl-kdo2-lipidA => ADP + H+ + Phospho-heptosyl-phospho-heptosyl-heptosyl-kdo2-lipidA | cytosol | - | - | -
MOAT3C: 3-deoxy-D-manno-octulosonic acid transferase III (LPS core biosynthesis) | CMP-3-deoxy-D-manno-octulosonate + Phospho-heptosyl-phospho-heptosyl-heptosyl-kdo2-lipidA => CMP + H+ + Kdo-phospho-heptosyl-phospho-heptosyl-heptosyl-kdo2-lipidA | cytosol | - | - | -
RHAT1: Rhamnosyltransferase I (LPS core biosynthesis) | DTDP-L-rhamnose + Kdo-phospho-heptosyl-phospho-heptosyl-heptosyl-kdo2-lipidA => DTDP + H+ + Inner core oligosaccharide lipid A (E coli) | cytosol | - | - | -
GLCTR1: Glucosyltransferase I (LPS core synthesis) | Inner core oligosaccharide lipid A (E coli) + UDPglucose => Glucosyl-inner core oligosaccharide lipid A + H+ + UDP | cytosol | - | - | -
GALT1: Galactosyltransferase I (LPS core synthesis) | Glucosyl-inner core oligosaccharide lipid A + UDPglucose => Galactosyl-glucosyl-inner core oligosaccharide lipid A + H+ + UDP | cytosol | - | - | -
GLCTR2: Glucosyltransferase II (LPS core synthesis) | Galactosyl-glucosyl-inner core oligosaccharide lipid A + UDPglucose => Glucosyl-galactosyl-glucosyl-inner core oligosaccharide lipid A + H+ + UDP | cytosol | - | - | -
GLCTR3: Glucosyltransferase III (LPS core synthesis) | Glucosyl-galactosyl-glucosyl-inner core oligosaccharide lipid A + UDPglucose => Glucosyl-glucosyl-galactosyl-glucosyl-inner core oligosaccharide lipid A + H+ + UDP | cytosol | - | - | -
HEPT4: Heptosyltransferase IV (LPS core synthesis) | ADP-L-glycero-D-manno-heptose + Glucosyl-glucosyl-galactosyl-glucosyl-inner core oligosaccharide lipid A => ADP + Core oligosaccharide lipid A + H+ | cytosol | 2.4.1.56 | - | -
GMHEPK: D-glycero-D-manno-heptose 7-phosphate kinase | ATP-energy + D-Glycero-D-manno-heptose 7-phosphate => ADP + D-Glycero-D-manno-heptose 1,7-bisphosphate + H+ | cytosol | - | - | -
GMHEPPA: D-glycero-D-manno-heptose 1,7-bisphosphate phosphatase | D-Glycero-D-manno-heptose 1,7-bisphosphate + H2O => D-Glycero-D-manno-heptose 1-phosphate + phosphate | cytosol | - | - | -
GMHEPAT: D-glycero-D-manno-hepose 1-phosphate adenyltransferase | ATP-energy + D-Glycero-D-manno-heptose 1-phosphate + H+ => ADP-D-glycero-D-manno-heptose + Diphosphate | cytosol | 2.7.7.70 | - | -
AGMHE: ADP-D-glycero-D-manno-heptose epimerase | ADP-D-glycero-D-manno-heptose => ADP-L-glycero-D-manno-heptose | cytosol | 5.1.3.20 | - | -
KDOPP: 3-deoxy-manno-octulosonate-8-phosphatase | H2O + 3-Deoxy-D-manno-octulosonate 8-phosphate => 3-Deoxy-D-manno-2-octulosonate + phosphate | cytosol | 3.1.3.45 | 435591_18_peg_165 | -
KDOCT2: 3-deoxy-manno-octulosonate cytidylyltransferase | CTP + 3-Deoxy-D-manno-2-octulosonate => CMP-3-deoxy-D-manno-octulosonate + Diphosphate | cytosol | 2.7.7.38 | 435591_18_peg_2668 or 435591_18_peg_521 | -

Genes: 435591_18_peg_43, 435591_18_peg_2668, 435591_18_peg_521, 435591_18_peg_165, 435591_18_peg_2673, 435591_18_peg_4023, 435591_18_peg_2138, 435591_18_peg_381, 435591_18_peg_2140